Path2Models BMID000000141547: Ascorbate and aldarate metabolism
Organism: Bacillus subtilis subsp. subtilis str. RO-NN-1
6 reactions and 7 genes.
The model assigns no subsystems; reactions are grouped by the KEGG pathway of their KEGG reaction, so a group may be only a fragment of its pathway. Arrows are two-way because the pipeline did not curate directions.

- D-xylulose 5-phosphate(2-) <=> L-ribulose 5-phosphate(2-) in the intracellular. L-ribulose-5-phosphate 4-epimerase (EC 5.1.3.4), encoded by I33_2934.
- H2O + UDP-D-glucose(2-) + 2 NAD(+) <=> 3 H(+) + 2 NADH(2-) + UDP-alpha-D-glucuronate(3-) in the intracellular. UDP-glucose:NAD+ 6-oxidoreductase (EC 1.1.1.22), encoded by I33_3146 or I33_3687 or I33_3754.
- H2O + 5-dehydro-4-deoxy-D-glucarate(2-) <=> D-glucarate in the intracellular. D-Glucarate hydro-lyase (EC 4.2.1.40), encoded by I33_0289.
- H2O + 2-dehydro-3-deoxy-D-glucarate(2-) <=> D-glucarate in the intracellular. D-glucarate hydro-lyase (EC 4.2.1.40), encoded by I33_0289.
- H2O + 5-dehydro-4-deoxy-D-glucarate(2-) <=> D-galactarate in the intracellular. galactarate hydro-lyase (5-dehydro-4-deoxy-D-glucarate-forming) (EC 4.2.1.42), encoded by I33_0291.
- H(+) + 5-dehydro-4-deoxy-D-glucarate(2-) <=> CO(2) + H2O + 2,5-dioxopentanoate in the intracellular. 5-Dehydro-4-deoxy-D-glucarate hydro-lyase (decarboxylating) (EC 4.2.1.41), encoded by I33_0286.